Tropane, piperidine and pyridine alkaloid biosynthesis in Halorhabdus utahensis (strain DSM 12940 / JCM 11049 / AX-2)
Subsystem of Path2Models BMID000000140902, a genome-scale metabolic model of Halorhabdus utahensis (strain DSM 12940 / JCM 11049 / AX-2). It holds 3 reactions and 4 genes.
The model assigns no subsystems; reactions are grouped by the KEGG pathway of their KEGG reaction, so a group may be only a fragment of its pathway. Arrows are two-way because the pipeline did not curate directions.

1. L-Phenylalanine:2-oxoglutarate aminotransferase (MNXR32168_i), EC 2.6.1.1, 2.6.1.24, 2.6.1.42, 2.6.1.5, 2.6.1.57, 2.6.1.58, 2.6.1.60, 2.6.1.7, 2.6.1.9
   2-oxoglutarate + L-phenylalanine <=> keto-phenylpyruvate + L-glutamate  (intracellular)
   Genes: hisC or HUTA_RS03475 or HUTA_RS12465 or MetaCyc_GH3V_719_MONOMER
   KEGG R00694

2. L-phenylalanine:pyruvate aminotransferase (MNXR8072_i), EC 2.6.1.58
   pyruvate + L-phenylalanine <=> keto-phenylpyruvate + L-alanine zwitterion  (intracellular)
   Genes: hisC or HUTA_RS03475 or HUTA_RS12465
   KEGG R00692

3. (S)-2-Amino-6-oxohexanoate hydro-lyase (spontaneous) (MNXR317_i), EC 1.4.1.18
   H(+) + H2O + L-1-piperideine-6-carboxylate <=> allysine zwitterion  (intracellular)
   KEGG R02317